bin58.mdl (vicru93/Community-scale-metabolic-modelling-in-AD): Transport, extracellular
Organism: an organism or community that the file does not name
8 reactions and 13 genes.
The model file names no subsystems; reactions are grouped by the subsystem or pathway that their identifiers have in BiGG, VMH, KEGG or MetaCyc, so a group may be only a fragment of its pathway.

reaction | equation | compartment | EC | gene rule | PMID
rxn05654_c0: Transport of succinate, extracellular | Succinate [extracellular space] + H+ [extracellular space] <=> Succinate [cytosol] + H+ [cytosol] | several | 2.A.56.-.- | bin58.fa_assembly.RAST.CDS.37_mRNA and bin58.fa_assembly.RAST.CDS.37 | -
rxn05209_c0: Proton sodium antiport | H+ [cytosol] + Na+ [extracellular space] <=> H+ [extracellular space] + Na+ [cytosol] | several | - | bin58.fa_assembly.RAST.CDS.304 and bin58.fa_assembly.RAST.CDS.304_mRNA | -
rxn05166_c0: Cobalt-ABC transport | H2O [cytosol] + ATP [cytosol] + Co2+ [extracellular space] => ADP [cytosol] + Phosphate [cytosol] + H+ [cytosol] + Co2+ [cytosol] | several | - | bin58.fa_assembly.RAST.CDS.365 and bin58.fa_assembly.RAST.CDS.364 and bin58.fa_assembly.RAST.CDS.367 and bin58.fa_assembly.RAST.CDS.367_mRNA and bin58.fa_assembly.RAST.CDS.364_mRNA and bin58.fa_assembly.RAST.CDS.365_mRNA | -
rxn08192_c0: Cob(1)alamin transport via ABC system (periplasm) | H2O [cytosol] + ATP [cytosol] + Cbl [extracellular space] => ADP [cytosol] + Phosphate [cytosol] + H+ [cytosol] + Cbl [cytosol] | several | 3.6.3.33 | bin58.fa_assembly.RAST.CDS.538_mRNA and bin58.fa_assembly.RAST.CDS.563 and bin58.fa_assembly.RAST.CDS.538 | -
rxn05582_c0: glycine transport in/out via proton symport | Glycine [extracellular space] + H+ [extracellular space] => Glycine [cytosol] + H+ [cytosol] | several | 2.A.3.1.- | - | -
rxn10867_c0: Nicotinamide transport | Nicotinamide [extracellular space] => Nicotinamide [cytosol] | several | - | - | -
rxn09696_c0: S-adenosylmethionine permease SAM3 | S-Adenosyl-L-methionine [extracellular space] + H+ [extracellular space] => S-Adenosyl-L-methionine [cytosol] + H+ [cytosol] | several | - | - | -
rxn05470_c0: glycolate transport via proton symport, reversible | H+ [cytosol] + Glycolate [cytosol] => H+ [extracellular space] + Glycolate [extracellular space] | several | - | - | -

Genes: bin58.fa_assembly.RAST.CDS.37_mRNA, bin58.fa_assembly.RAST.CDS.37, bin58.fa_assembly.RAST.CDS.304, bin58.fa_assembly.RAST.CDS.304_mRNA, bin58.fa_assembly.RAST.CDS.365, bin58.fa_assembly.RAST.CDS.364, bin58.fa_assembly.RAST.CDS.367, bin58.fa_assembly.RAST.CDS.367_mRNA, bin58.fa_assembly.RAST.CDS.364_mRNA, bin58.fa_assembly.RAST.CDS.365_mRNA, bin58.fa_assembly.RAST.CDS.538_mRNA, bin58.fa_assembly.RAST.CDS.563, bin58.fa_assembly.RAST.CDS.538